# Cardiolipin Biosynthesis CL(i-13:0/19:0/23:0/23:0) (PW247341)

Organism: Homo sapiens
Category: Metabolic

## Description
Cardiolipin (CL) is an important component of the inner mitochondrial membrane where it constitutes about 20% of the total lipid composition. It is essential for the optimal function of numerous enzymes that are involved in mitochondrial energy metabolism (Wikipedia). Cardiolipin biosynthesis occurs mainly in the mitochondria, but there also exists an alternative synthesis route for CDP-diacylglycerol that takes place in the endoplasmic reticulum. This second route may supplement this pathway. All membrane-localized enzymes are coloured dark green in the image. First, dihydroxyacetone phosphate (or glycerone phosphate) from glycolysis is used by the cytosolic enzyme glycerol-3-phosphate dehydrogenase [NAD(+)] to synthesize sn-glycerol 3-phosphate. Second, the mitochondrial outer membrane enzyme glycerol-3-phosphate acyltransferase esterifies an acyl-group to the sn-1 position of sn-glycerol 3-phosphate to form 1-acyl-sn-glycerol 3-phosphate (lysophosphatidic acid or LPA). Third, the enzyme 1-acyl-sn-glycerol-3-phosphate acyltransferase converts LPA into phosphatidic acid (PA or 1,2-diacyl-sn-glycerol 3-phosphate) by esterifying an acyl-group to the sn-2 position of the glycerol backbone. PA is then transferred to the inner mitochondrial membrane to continue cardiolipin synthesis. Fourth, magnesium-dependent phosphatidate cytidylyltransferase catalyzes the conversion of PA into CDP-diacylglycerol. Fifth, CDP-diacylglycerol--glycerol-3-phosphate 3-phosphatidyltransferase synthesizes phosphatidylglycerophosphate (PGP). Sixth, phosphatidylglycerophosphatase and protein-tyrosine phosphatase dephosphorylates PGP to form phosphatidylglycerol (PG). Last, cardiolipin synthase catalyzes the synthesis of cardiolipin by transferring a phosphatidyl group from a second CDP-diacylglycerol to PG. It requires a divalent metal cation cofactor.

## Reactions among these elements
1. Dihydroxyacetone phosphate + NADH => Glycerol 3-phosphate + NAD; catalysed by Glycerol-3-phosphate dehydrogenase [NAD(+)], cytoplasmic (GPD1)
2. Isotridecanoyl-CoA + Glycerol 3-phosphate => Coenzyme A + LysoPA(i-13:0/0:0); catalysed by Glycerol-3-phosphate acyltransferase (GPAM)

## Proteins
Glycerol-3-phosphate dehydrogenase [NAD(+)], cytoplasmic (GPD1, P21695); 1-Acyl-sn-glycerol-3-phosphate acyltransferase epsilon (AGPAT5, Q9NUQ2); Phosphatidate cytidylyltransferase 2 (CDS2, O95674); CDP-diacylglycerol--glycerol-3-phosphate 3-phosphatidyltransferase, mitochondrial (PGS1, Q32NB8); Phosphatidylglycerophosphatase and protein-tyrosine phosphatase 1 (PTPMT1, Q8WUK0); Cardiolipin synthase (CRLS1, Q9UJA2); Glycerol-3-phosphate acyltransferase

## Genes in the diagram
GPAM

## Metabolites
Coenzyme A; Cytidine monophosphate; Cytidine triphosphate; Dihydroxyacetone phosphate; Glycerol 3-phosphate; Hydrogen Ion; Isotridecanoyl-CoA; LysoPA(i-13:0/0:0); NAD; NADH; Nonadecanoyl-CoA; PG(16:0/16:0); Phosphate; Pyrophosphate; Water

## References
PMID 16678169, PMID 21173190, PMID 22409430, PMID 16460752